Organism: Homo sapiens
Category: Metabolic

Description:
A triglyceride (TG, triacylglycerol, TAG, or triacylglyceride) is an ester derived from glycerol and three fatty acids. Triglycerides are the main constituents of body fat in humans and other animals, as well as vegetable fat. They are also present in the blood to enable the bidirectional transference of adipose fat and blood glucose from the liver, and are a major component of human skin oils. (Wikipedia) De novo biosynthesis of triglycerides is also known as the phosphatidic acid pathway, and it is mainly associated with the liver and adipose tissue. All membrane-localized enzymes are coloured dark green in the image. First, dihydroxyacetone phosphate (or glycerone phosphate) from glycolysis is used by the cytosolic enzyme glycerol-3-phosphate dehydrogenase [NAD(+)] to synthesize sn-glycerol 3-phosphate. Second, the mitochondrial outer membrane enzyme glycerol-3-phosphate acyltransferase esterifies an acyl-group to the sn-1 position of sn-glycerol 3-phosphate to form 1-acyl-sn-glycerol 3-phosphate (lysophosphatidic acid or LPA). The next three steps are localized to the endoplasmic reticulum membrane. The enzyme 1-acyl-sn-glycerol-3-phosphate acyltransferase converts LPA into phosphatidic acid (1,2-diacyl-sn-glycerol 3-phosphate) by esterifying an acyl-group to the sn-2 position of the glycerol backbone. Next, magnesium-dependent phosphatidate phosphatase catalyzes the conversion of phosphatidic acid into diacylglycerol. Last, the enzyme diacylglycerol O-acyltransferase synthesizes triacylglycerol from diacylglycerol and a fatty acyl-CoA.

Reactions and transport:
1. NADH + Dihydroxyacetone phosphate + Hydrogen Ion => NAD + Glycerol 3-phosphate; catalyst: Glycerol-3-phosphate dehydrogenase [NAD(+)], cytoplasmic (GPD1)
2. Stearoyl-CoA + Glycerol 3-phosphate => Coenzyme A + LPA(18:0/0:0); catalyst: Glycerol-3-phosphate acyltransferase 1, mitochondrial (GPAM)
3. LPA(18:0/0:0) + Oleoyl-CoA => Coenzyme A + PA(18:0/18:1(9Z)); catalyst: 1-acyl-sn-glycerol-3-phosphate acyltransferase alpha (AGPAT1)
4. Water + PA(18:0/18:1(9Z)) => DG(18:0/18:1(9Z)/0:0) + Phosphate; catalyst: Phosphatidate phosphatase LPIN1 (LPIN1)
5. DG(18:0/18:1(9Z)/0:0) + Eicosatetraenoyl-CoA => Coenzyme A + TG(18:0/18:1(9Z)/20:4(8Z,11Z,14Z,17Z)); catalyst: Diacylglycerol O-acyltransferase 1 (DGAT1)

Linked pathways:
Glycolysis via Dihydroxyacetone phosphate

Proteins:
1-acyl-sn-glycerol-3-phosphate acyltransferase alpha (AGPAT1, Q99943); Diacylglycerol O-acyltransferase 1 (DGAT1, O75907); Glycerol-3-phosphate acyltransferase 1, mitochondrial (GPAM, Q9HCL2); Glycerol-3-phosphate dehydrogenase [NAD(+)], cytoplasmic (GPD1, P21695); Phosphatidate phosphatase LPIN1 (LPIN1, Q14693)

Metabolites:
Coenzyme A; DG(18:0/18:1(9Z)/0:0); Dihydroxyacetone phosphate; Eicosatetraenoyl-CoA; Glycerol 3-phosphate; Hydrogen Ion; LPA(18:0/0:0); NAD; NADH; Oleoyl-CoA; PA(18:0/18:1(9Z)); Phosphate; Stearoyl-CoA; TG(18:0/18:1(9Z)/20:4(8Z,11Z,14Z,17Z)); Water

References:
PMID 18238778, PMID 21873652, PMID 16214399, PMID 8944226, PMID 24549054, PMID 7772607, PMID 14702039, PMID 17974005

Pathway: De Novo Triacylglycerol Biosynthesis TG(18:0/18:1(9Z)/20:4(8Z,11Z,14Z,17Z)) (SMP0018482, PW019357)